A KEGG organism pathway
Organism: Nostoc sp. PCC 7120 (Prokaryotes > Bacteria > Cyanobacteriota > Nostoc)
Projected from a reference pathway through KEGG orthologs, so not all of it need apply to this organism.

Reactions:
  UDP-glucose <=> UDP-glucuronate. UDP-glucose + H2O + 2 NAD+ <=> UDP-glucuronate + 2 NADH + 2 H+ (R00286, EC 1.1.1.22). Catalysed by UDPglucose 6-dehydrogenase: alr0658.
  Xylitol <=> D-Xylulose. Xylitol + NAD+ <=> D-Xylulose + NADH + H+ (R01896, EC 1.1.1.14). Catalysed by L-iditol 2-dehydrogenase: alr2335, alr5117.
  D-Glucose 1-phosphate => UDP-glucose. UTP + D-Glucose 1-phosphate <=> Diphosphate + UDP-glucose (R00289, EC 2.7.7.9). Catalysed by UTP--glucose-1-phosphate uridylyltransferase: all3274.
  2,5-Dioxopentanoate => 2-Oxoglutarate. 2,5-Dioxopentanoate + NAD+ + H2O <=> 2-Oxoglutarate + NADH + H+ (R11768, EC 1.2.1.-). Catalysed by alpha-ketoglutaric semialdehyde dehydrogenase: alr3771.
  D-Ribulose 5-phosphate <=> D-Xylulose 5-phosphate (R01529, EC 5.1.3.1). Catalysed by ribulose-phosphate 3-epimerase: alr0782.
  D-Ribulose <=> D-Ribulose 5-phosphate. ATP + D-Ribulose <=> ADP + D-Ribulose 5-phosphate (R01526, EC 2.7.1.47). Catalysed by D-ribulokinase: all4656.

The pathway described above: Pentose and glucuronate interconversions - Nostoc sp. PCC 7120
KEGG pathway ana00040
Class: Metabolism > Carbohydrate metabolism
